One subsystem of AGORA2 Enterococcus faecalis B4259, a genome-scale metabolic model of Enterococcus faecalis B4259, version 2.01: 174 reactions and 181 genes (part 2 of 2).

81. Glycyl-L-phenylalanine transport via ABC system
   ATP [cytosol] + Glycylphenylalanine [extracellular space] + H2O [cytosol] => ADP [cytosol] + Glycylphenylalanine [cytosol] + H+ [cytosol] + phosphate [cytosol]
   Genes: (SQC_RS07705 or SQC_RS18305) or (SQC_RS07695 or SQC_RS18295) or (SQC_RS07700 or SQC_RS18310) or (SQC_RS12015 or SQC_RS18290 or SQC_RS10705 or SQC_RS08500 or SQC_RS17985 or SQC_RS19320 or SQC_RS18175 or SQC_RS16020 or SQC_RS04535 or SQC_RS07225 or SQC_RS19415 or SQC_RS07680)

82. Glycyl-L-proline transport via ABC system
   ATP [cytosol] + Glycylproline [extracellular space] + H2O [cytosol] => ADP [cytosol] + Glycylproline [cytosol] + H+ [cytosol] + phosphate [cytosol]
   Genes: (SQC_RS18305 or SQC_RS07705) or (SQC_RS07695 or SQC_RS18295) or (SQC_RS18310 or SQC_RS07700) or (SQC_RS17985 or SQC_RS19320 or SQC_RS08500 or SQC_RS10705 or SQC_RS12015 or SQC_RS18290 or SQC_RS07680 or SQC_RS19415 or SQC_RS07225 or SQC_RS04535 or SQC_RS16020 or SQC_RS18175)

83. Glycyl-L-tyrosine transport via ABC system
   ATP [cytosol] + Glycyl-L-tyrosine [extracellular space] + H2O [cytosol] => ADP [cytosol] + Glycyl-L-tyrosine [cytosol] + H+ [cytosol] + phosphate [cytosol]
   Genes: (SQC_RS18305 or SQC_RS07705) or (SQC_RS07695 or SQC_RS18295) or (SQC_RS07700 or SQC_RS18310) or (SQC_RS16020 or SQC_RS18175 or SQC_RS04535 or SQC_RS19415 or SQC_RS07680 or SQC_RS07225 or SQC_RS18290 or SQC_RS12015 or SQC_RS10705 or SQC_RS08500 or SQC_RS19320 or SQC_RS17985)

84. Glycine Reversible Transport via Proton Symport
   Glycine [extracellular space] + H+ [extracellular space] <=> Glycine [cytosol] + H+ [cytosol]
   Genes: 1157403.3.1166_7.peg

85. guanine transport in via proton symport
   Guanine [extracellular space] + H+ [extracellular space] => Guanine [cytosol] + H+ [cytosol]

86. H2O Transport via Diffusion
   H2O [extracellular space] <=> H2O [cytosol]

87. Heme transport via ABC system, EC 3.6.3.41
   ATP [cytosol] + H2O [cytosol] + Protoheme [extracellular space] => ADP [cytosol] + H+ [cytosol] + Protoheme [cytosol] + phosphate [cytosol]

88. Mercury (Hg+2) ABC transporter
   ATP [cytosol] + H2O [cytosol] + Hg2+ [cytosol] => ADP [cytosol] + H+ [cytosol] + Hg2+ [extracellular space] + phosphate [cytosol]
   Genes: SQC_RS10160 or SQC_RS15560 or SQC_RS07525 or SQC_RS07000

89. L-histidine reversible transport via proton symport
   H+ [extracellular space] + L-histidine [extracellular space] <=> H+ [cytosol] + L-histidine [cytosol]

90. Hydroxymethylpyrimidine transport via ABC
   4-Amino-5-hydroxymethyl-2-methylpyrimidine [extracellular space] + ATP [cytosol] + H2O [cytosol] => 4-Amino-5-hydroxymethyl-2-methylpyrimidine [cytosol] + ADP [cytosol] + H+ [cytosol] + phosphate [cytosol]
   Genes: 1157403.3.1989.peg

91. Hypoxanthine Transport
   Hypoxanthine [extracellular space] <=> Hypoxanthine [cytosol]
   Genes: SQC_RS17360 or SQC_RS08340

92. L-isoleucine reversible transport via proton symport
   H+ [extracellular space] + L-isoleucine [extracellular space] <=> H+ [cytosol] + L-isoleucine [cytosol]
   Genes: SQC_RS05170

93. Lactulose transport via proton symport
   H+ [extracellular space] + Lactulose [extracellular space] <=> H+ [cytosol] + Lactulose [cytosol]

94. lactose transport via ABC system (import)
   ATP [cytosol] + H2O [cytosol] + Lactose [extracellular space] => ADP [cytosol] + H+ [cytosol] + Lactose [cytosol] + phosphate [cytosol]

95. L-leucine reversible transport via proton symport
   H+ [extracellular space] + L-leucine [extracellular space] <=> H+ [cytosol] + L-leucine [cytosol]
   Genes: SQC_RS05170

96. L-lysine reversible transport via proton symport
   H+ [extracellular space] + L-lysine [extracellular space] <=> H+ [cytosol] + L-lysine [cytosol]
   Genes: 1157403.3.239_25.peg

97. L-Lactate Reversible Transport via Proton Symport
   H+ [extracellular space] + L-lactate [extracellular space] <=> H+ [cytosol] + L-lactate [cytosol]

98. maltohexaose transport via ABC system
   ATP [cytosol] + H2O [cytosol] + Maltohexaose [extracellular space] => ADP [cytosol] + H+ [cytosol] + Maltohexaose [cytosol] + phosphate [cytosol]
   Genes: SQC_RS09890 or SQC_RS09885 or SQC_RS09895

99. Maltotriose transport via ABC system, EC 3.6.3
   ATP [cytosol] + H2O [cytosol] + maltotriose [extracellular space] => ADP [cytosol] + H+ [cytosol] + maltotriose [cytosol] + phosphate [cytosol]
   Genes: unknown gene and SQC_RS09885 and SQC_RS09890 and SQC_RS09895

100. maltose transport via ABC system, EC 3.6.3.19
   ATP [cytosol] + H2O [cytosol] + Maltose [extracellular space] => ADP [cytosol] + H+ [cytosol] + Maltose [cytosol] + phosphate [cytosol]
   Genes: (SQC_RS14080 and SQC_RS14075 and SQC_RS14085) or SQC_RS07835 or (SQC_RS09885 and SQC_RS09890 and SQC_RS09895)

101. maltose transport via PEP:Pyr PTS
   Maltose [extracellular space] + Phosphoenolpyruvate [cytosol] => Maltose 6-phosphate [cytosol] + Pyruvate [cytosol]
   Genes: (SQC_RS04370 or SQC_RS07930) and unknown gene and SQC_RS06775 and (SQC_RS07930 or SQC_RS04370)

102. L-malate reversible transport via proton symport
   H+ [extracellular space] + L-malate [extracellular space] <=> H+ [cytosol] + L-malate [cytosol]

103. mannose transport via ABC transporter
   ATP [cytosol] + H2O [cytosol] + D-Mannose [extracellular space] => ADP [cytosol] + H+ [cytosol] + D-Mannose [cytosol] + phosphate [cytosol]

104. D-mannose transport via PEP:Pyr PTS
   D-Mannose [extracellular space] + Phosphoenolpyruvate [cytosol] => D-Mannose 6-phosphate [cytosol] + Pyruvate [cytosol]
   Genes: (SQC_RS18780 or SQC_RS04345 or SQC_RS12760 or SQC_RS17930) or (unknown gene and (SQC_RS12775 or SQC_RS04335 or SQC_RS17950) and (SQC_RS12765 or SQC_RS17935 or SQC_RS18775 or SQC_RS04340) and (SQC_RS04330 or SQC_RS17940 or SQC_RS20465 or SQC_RS04335 or SQC_RS12770 or SQC_RS20955) and SQC_RS06775)

105. L-methionyl-L-alanine transport via ABC system
   ATP [cytosol] + H2O [cytosol] + L-methionyl-L-alanine [extracellular space] => ADP [cytosol] + H+ [cytosol] + L-methionyl-L-alanine [cytosol] + phosphate [cytosol]
   Genes: (SQC_RS07705 or SQC_RS18305) or (SQC_RS18295 or SQC_RS07695) or (SQC_RS18310 or SQC_RS07700) or (SQC_RS19415 or SQC_RS07225 or SQC_RS07680 or SQC_RS04535 or SQC_RS16020 or SQC_RS18175 or SQC_RS17985 or SQC_RS19320 or SQC_RS08500 or SQC_RS10705 or SQC_RS18290 or SQC_RS12015)

106. D-methionine transport via ABC system
   ATP [cytosol] + H2O [cytosol] + D-Methionine [extracellular space] => ADP [cytosol] + H+ [cytosol] + D-Methionine [cytosol] + phosphate [cytosol]
   Genes: (SQC_RS18705 or SQC_RS15130 or SQC_RS13380) and (SQC_RS15135 or SQC_RS13385) and unknown gene

107. L-methionine S-oxide transport via ABC system
   ATP [cytosol] + H2O [cytosol] + L-Methionine Sulfoxide [extracellular space] => ADP [cytosol] + H+ [cytosol] + L-Methionine Sulfoxide [cytosol] + phosphate [cytosol]
   Genes: unknown gene and (SQC_RS13385 or SQC_RS15135) and (SQC_RS18705 or SQC_RS13380 or SQC_RS15130)

108. L-methionine R-oxide transport via ABC system
   ATP [cytosol] + H2O [cytosol] + L-methionine-R-sulfoxide [extracellular space] => ADP [cytosol] + H+ [cytosol] + L-methionine-R-sulfoxide [cytosol] + phosphate [cytosol]
   Genes: unknown gene and (SQC_RS13380 or SQC_RS15130 or SQC_RS18705) and (SQC_RS13385 or SQC_RS15135)

109. L-methionine transport via ABC system
   ATP [cytosol] + H2O [cytosol] + L-methionine [extracellular space] => ADP [cytosol] + H+ [cytosol] + L-methionine [cytosol] + phosphate [cytosol]
   Genes: 1157403.3.2166_28.peg or 1157403.3.2168_26.peg or 1157403.3.3131_23.peg

110. Menaquinone Secretion/ Uptake (Menaquinone 8)
   Menaquinone 8 [cytosol] <=> Menaquinone 8 [extracellular space]

111. mannitol transport via PEP:Pyr PTS
   D-Mannitol [extracellular space] + Phosphoenolpyruvate [cytosol] => D-Mannitol 1-phosphate [cytosol] + Pyruvate [cytosol]
   Genes: (SQC_RS20240 or SQC_RS20220) and (SQC_RS20245 or SQC_RS20230) and SQC_RS06775 and (SQC_RS20220 or SQC_RS20240) and unknown gene

112. manganese transport via ABC system, EC 3.6.3.35
   ATP [cytosol] + H2O [cytosol] + Mn2+ [extracellular space] => ADP [cytosol] + H+ [cytosol] + Mn2+ [cytosol] + phosphate [cytosol]
   Genes: (SQC_RS06125 or SQC_RS13360) and (SQC_RS13355 or SQC_RS06120) and (SQC_RS06115 or SQC_RS13350) and unknown gene

113. manganese transport in via proton symport
   H+ [extracellular space] + Mn2+ [extracellular space] => H+ [cytosol] + Mn2+ [cytosol]
   Genes: SQC_RS08485 or SQC_RS12525

114. Menaquinone 7 secretion
   Menaquinone 7 [cytosol] => Menaquinone 7 [extracellular space]

115. Transport of Thf, Extracellular
   5-Methyltetrahydrofolate [cytosol] => 5-Methyltetrahydrofolate [extracellular space]

116. Nicotinic acid transport in via ABC transporter
   ATP [cytosol] + H2O [cytosol] + Nicotinate [extracellular space] => ADP [cytosol] + H+ [cytosol] + Nicotinate [cytosol] + phosphate [cytosol]
   Genes: 1157403.3.1008.peg

117. Sodium Proton Antiporter (H:Na Is 1:1)
   H+ [extracellular space] + Sodium [cytosol] <=> H+ [cytosol] + Sodium [extracellular space]
   Genes: (SQC_RS10990 or SQC_RS19690) or (unknown gene and (SQC_RS19690 or SQC_RS10990))

118. Transport of Ammonium ion, EC 3.2.1.18
   Ammonium [extracellular space] <=> Ammonium [cytosol]

119. NMN permease
   NMN [extracellular space] => NMN [cytosol]
   Genes: 1157403.3.819_8.peg

120. O2 transport in via diffusion
   O2 [extracellular space] => O2 [cytosol]

121. Lead (Pb+2) ABC transporter
   ATP [cytosol] + H2O [cytosol] + Lead [cytosol] => ADP [cytosol] + H+ [cytosol] + Lead [extracellular space] + phosphate [cytosol]
   Genes: SQC_RS07525 or SQC_RS07000 or SQC_RS15560 or SQC_RS10160

122. phosphate transport via ABC system, EC 3.6.3.27
   ATP [cytosol] + H2O [cytosol] + phosphate [extracellular space] => ADP [cytosol] + H+ [cytosol] + 2 phosphate [cytosol]
   Genes: (SQC_RS11605 or SQC_RS11865) and (SQC_RS11845 or SQC_RS11850) and SQC_RS11860 and SQC_RS11855

123. Transport of Orthophosphate, EC 3.2.1.18
   H+ [extracellular space] + phosphate [extracellular space] <=> H+ [cytosol] + phosphate [cytosol]
   Genes: SQC_RS14875

124. Pantothenate transport via ECF transporter
   ATP [cytosol] + H2O [cytosol] + (R)-Pantothenate [extracellular space] => ADP [cytosol] + H+ [cytosol] + phosphate [cytosol] + (R)-Pantothenate [cytosol]

125. Diphosphate export via proton symport
   H+ [cytosol] + Diphosphate [cytosol] => H+ [extracellular space] + Diphosphate [extracellular space]
   Genes: SQC_RS14875

126. L-proline transport via ABC system
   ATP [cytosol] + H2O [cytosol] + L-proline [extracellular space] => ADP [cytosol] + H+ [cytosol] + phosphate [cytosol] + L-proline [cytosol]
   Genes: SQC_RS06595 or SQC_RS06600

127. Putrescine-ABC transport, EC 3.6.3.31
   ATP [cytosol] + H2O [cytosol] + Putrescine [extracellular space] => ADP [cytosol] + H+ [cytosol] + phosphate [cytosol] + Putrescine [cytosol]
   Genes: unknown gene and (SQC_RS09275 or SQC_RS15685) and unknown genes and (SQC_RS15675 or SQC_RS09270) and (SQC_RS15670 or SQC_RS09280) and (SQC_RS09265 or SQC_RS15680)

128. Pyridoxamine transport via ECF transporter
   ATP [cytosol] + H2O [cytosol] + Pyridoxamine [extracellular space] => ADP [cytosol] + H+ [cytosol] + phosphate [cytosol] + Pyridoxamine [cytosol]

129. Pyridoxine transport via ECF transporter
   ATP [cytosol] + H2O [cytosol] + Pyridoxine [extracellular space] => ADP [cytosol] + H+ [cytosol] + phosphate [cytosol] + Pyridoxine [cytosol]

130. Pyridoxal transport via ECF transporter
   ATP [cytosol] + H2O [cytosol] + Pyridoxal [extracellular space] => ADP [cytosol] + H+ [cytosol] + phosphate [cytosol] + Pyridoxal [cytosol]

131. Ubiquinone-8 uptake via ABC transporter
   ATP [cytosol] + H2O [cytosol] + Ubiquinone-8 [extracellular space] => ADP [cytosol] + H+ [cytosol] + phosphate [cytosol] + Ubiquinone-8 [cytosol]

132. beta-glucuronidase reaction product export R406
   R406 [cytosol] => R406 [extracellular space]

133. R788 (Fostamatinib) transport in via proton symport
   H+ [extracellular space] + R788 (Fostamatinib) [extracellular space] => H+ [cytosol] + R788 (Fostamatinib) [cytosol]

134. riboflavin transport in via proton symport
   H+ [extracellular space] + Riboflavin [extracellular space] => H+ [cytosol] + Riboflavin [cytosol]
   Genes: SQC_RS10830

135. Postulated Transport Reaction
   Riboflavin [extracellular space] <=> Riboflavin [cytosol]
   Genes: 1157403.3.1424.peg

136. salicin transport via PEP:Pyr PTS
   Phosphoenolpyruvate [cytosol] + Salicin [extracellular space] => Pyruvate [cytosol] + Salicin 6-phosphate [cytosol]
   Genes: SQC_RS06775 and (SQC_RS15440 or SQC_RS19570 or SQC_RS11145) and (SQC_RS15440 or SQC_RS19570 or SQC_RS11145) and (SQC_RS15440 or SQC_RS11145 or SQC_RS19570) and unknown gene

137. D sorbitol transport via PEPPyr PTS
   Phosphoenolpyruvate [cytosol] + D-glucitol [extracellular space] => Pyruvate [cytosol] + D-Sorbitol 6-phosphate [cytosol]
   Genes: SQC_RS04105 and SQC_RS04100 and SQC_RS06775 and SQC_RS04095 and unknown gene

138. L-serine reversible transport via proton symport
   H+ [extracellular space] + L-serine [extracellular space] <=> H+ [cytosol] + L-serine [cytosol]

139. sulfate transport in via proton symport
   H+ [extracellular space] + sulfate [extracellular space] <=> H+ [cytosol] + sulfate [cytosol]
   Genes: SQC_RS17805 or SQC_RS07750

140. spermidine transport via ABC system, EC 3.6.3.31
   ATP [cytosol] + H2O [cytosol] + Spermidine [extracellular space] => ADP [cytosol] + H+ [cytosol] + phosphate [cytosol] + Spermidine [cytosol]
   Genes: (SQC_RS09275 or SQC_RS15685) and unknown genes and (SQC_RS09265 or SQC_RS15680) and (SQC_RS15675 or SQC_RS09270) and unknown gene and (SQC_RS15670 or SQC_RS09280)

141. succinate transport via proton symport
   H+ [extracellular space] + Succinate [extracellular space] <=> H+ [cytosol] + Succinate [cytosol]

142. sucrose transport via PEP:Pyr PTS, EC 2.7.1.69
   Phosphoenolpyruvate [cytosol] + Sucrose [extracellular space] => Pyruvate [cytosol] + Sucrose 6-phosphate [cytosol]
   Genes: (SQC_RS14840 or SQC_RS05975 or SQC_RS11115) and SQC_RS06775 and (SQC_RS05975 or SQC_RS14840 or SQC_RS11115) and unknown gene

143. Tetrahydrofolate secretion
   5,6,7,8-Tetrahydrofolate [cytosol] => 5,6,7,8-Tetrahydrofolate [extracellular space]

144. thiamine transport via ABC system
   ATP [cytosol] + H2O [cytosol] + Thiamin [extracellular space] => ADP [cytosol] + H+ [cytosol] + phosphate [cytosol] + Thiamin [cytosol]
   Genes: 1157403.3.2997.peg

145. Thiamine Transport in via Proton Antiport
   H+ [cytosol] + Thiamin [extracellular space] <=> H+ [extracellular space] + Thiamin [cytosol]
   Genes: SQC_RS19050

146. L-threonine reversible transport via proton symport
   H+ [extracellular space] + L-threonine [extracellular space] <=> H+ [cytosol] + L-threonine [cytosol]

147. Trimethylamine N-oxide transport via proton symport, reversible
   H+ [extracellular space] + Trimethylamine N-oxide [extracellular space] <=> H+ [cytosol] + Trimethylamine N-oxide [cytosol]

148. Trimethylamine transport via proton symport, reversible
   H+ [extracellular space] + trimethylamine [extracellular space] <=> H+ [cytosol] + trimethylamine [cytosol]

149. trehalose transport via PEP:Pyr PTS, EC 2.7.1.69
   Phosphoenolpyruvate [cytosol] + Trehalose [extracellular space] => Pyruvate [cytosol] + alpha,alpha-Trehalose 6-phosphate [cytosol]
   Genes: SQC_RS14035 and unknown gene and SQC_RS06775 and SQC_RS14035

150. L-tryptophan reversible transport via proton symport
   H+ [extracellular space] + L-tryptophan [extracellular space] <=> H+ [cytosol] + L-tryptophan [cytosol]

151. Tyramine transport in via proton symport reversible
   H+ [extracellular space] + Tyramine [extracellular space] <=> H+ [cytosol] + Tyramine [cytosol]

152. L-tyrosine reversible transport via proton symport
   H+ [extracellular space] + L-tyrosine [extracellular space] <=> H+ [cytosol] + L-tyrosine [cytosol]
   Genes: 1157403.3.718.peg

153. uracil transport in via proton symport
   H+ [extracellular space] + uracil [extracellular space] => H+ [cytosol] + uracil [cytosol]
   Genes: SQC_RS19050 or SQC_RS11680

154. L-valine reversible transport via proton symport
   H+ [extracellular space] + L-valine [extracellular space] <=> H+ [cytosol] + L-valine [cytosol]
   Genes: SQC_RS05170

155. xanthine transport in via proton symport
   H+ [extracellular space] + Xanthine [extracellular space] => H+ [cytosol] + Xanthine [cytosol]
   Genes: 1157403.3.2313.peg

156. zinc transport via ABC system, EC 3.6.3.5
   ATP [cytosol] + H2O [cytosol] + Zinc [extracellular space] => ADP [cytosol] + H+ [cytosol] + phosphate [cytosol] + Zinc [cytosol]
   Genes: SQC_RS04505 and SQC_RS04515 and SQC_RS04510

157. Major Facilitator (Mfs) Tcdb:2.A.18.6.3
   L-glutamate [extracellular space] + Sodium [extracellular space] => L-glutamate [cytosol] + Sodium [cytosol]
   Genes: SQC_RS20130

158. Major Facilitator(MFS) TCDB:2.A.1.14.6
   Chloride [extracellular space] <=> Chloride [cytosol]
   Genes: SQC_RS17820

159. 7-Aminoclonazepam transport, reversible, hypothetical reaction
   7-Aminoclonazepam [extracellular space] <=> 7-Aminoclonazepam [cytosol]

160. 7-Amino Nitrozepam transport, reversible, hypothetical reaction
   7-Amino Nitrozepam [extracellular space] <=> 7-Amino Nitrozepam [cytosol]

161. Chloramphenicol transport, reversible, hypothetical reaction
   Chloramphenicol [extracellular space] <=> Chloramphenicol [cytosol]

162. Clonazepam transport, reversible, hypothetical reaction
   Clonazepam [extracellular space] <=> Clonazepam [cytosol]

163. Nitrosochloramphenicol transport, reversible, hypothetical reaction
   Nitrosochloramphenicol [extracellular space] <=> Nitrosochloramphenicol [cytosol]

164. Nitrazepam transport, reversible, hypothetical reaction
   Nitrazepam, Benzalin, Neozepam [extracellular space] <=> Nitrazepam, Benzalin, Neozepam [cytosol]

165. Copper transport via ABC system, EC 3.6.3.4
   ATP [cytosol] + Cu2+ [extracellular space] + H2O [cytosol] => ADP [cytosol] + Cu2+ [cytosol] + H+ [cytosol] + phosphate [cytosol]
   Genes: SQC_RS10160 or SQC_RS19700 or SQC_RS15560 or SQC_RS07525 or SQC_RS07000

166. Copper export via ATPase, EC 3.6.3, 3.6.3.4
   ATP [cytosol] + Cu2+ [cytosol] + H2O [cytosol] => ADP [cytosol] + Cu2+ [extracellular space] + H+ [cytosol] + phosphate [cytosol]
   Genes: SQC_RS19700 or SQC_RS10160 or SQC_RS07525 or SQC_RS07000 or SQC_RS15560

167. H+/K+ Gastric/Non-Gastric P-ATPase And ABC ATPase, EC 3.6.3.10, 3.6.3.12
   ATP [cytosol] + H2O [cytosol] + potassium [extracellular space] => ADP [cytosol] + H+ [extracellular space] + potassium [cytosol] + phosphate [cytosol]
   Genes: SQC_RS06070 or SQC_RS06065 or SQC_RS06075

168. potassium transport via uniport reversible (facilitated diffusion)
   potassium [extracellular space] <=> potassium [cytosol]

169. potassium proton antiporter irreversible
   H+ [extracellular space] + potassium [cytosol] => H+ [cytosol] + potassium [extracellular space]
   Genes: SQC_RS19685 or SQC_RS16935

170. ammonium transport out via K+ antiport
   potassium [cytosol] + Ammonium [extracellular space] => potassium [extracellular space] + Ammonium [cytosol]
   Genes: SQC_RS05965

171. magnesium transport via ABC system, EC 3.6.3.2
   ATP [cytosol] + H2O [cytosol] + magnesium [extracellular space] => ADP [cytosol] + H+ [cytosol] + magnesium [cytosol] + phosphate [cytosol]

172. magnesium transport in/out via permease (no H+)
   magnesium [cytosol] <=> magnesium [extracellular space]
   Genes: SQC_RS08065

173. D-ribose transport out via ABC system
   ATP [cytosol] + H2O [cytosol] + D-ribose [cytosol] => ADP [cytosol] + H+ [cytosol] + phosphate [cytosol] + D-ribose [extracellular space]
   Genes: unknown gene and SQC_RS17600 and unknown genes

174. D-ribose transport via ABC system, EC 3.6.3.17
   ATP [cytosol] + H2O [cytosol] + D-ribose [extracellular space] => ADP [cytosol] + H+ [cytosol] + phosphate [cytosol] + D-ribose [cytosol]
   Genes: (SQC_RS17600 and unknown genes or SQC_RS17595

Subsystem: Transport, extracellular